Fructose and mannose metabolism in Lactobacillus sp. UBA5814
Subsystem of Lactobacillus sp. UBA5814 (Tjmoutinho/Lactobacillus), a genome-scale metabolic model of Lactobacillus sp. UBA5814. It holds 7 reactions and 6 genes.
The model file names no subsystems; reactions are grouped by the subsystem or pathway that their identifiers have in BiGG, VMH, KEGG or MetaCyc, so a group may be only a fragment of its pathway.

1. ATP:6-deoxy-L-galactose 1-phosphotransferase, EC 2.7.1.52
   ATP + L-Fucose <-> ADP + H+ + L-Fucose 1-phosphate  (cytosol)
   Genes: 1946730_._3_._peg_._832

2. ATP:D-fructose 1-phosphotransferase, EC 2.7.1.3
   ATP + D-Fructose <-> ADP + H+ + D-fructose-1-phosphate  (cytosol)
   Genes: 1946730_._3_._peg_._557

3. ATP:D-fructose-1-phosphate 6-phosphotransferase, EC 2.7.1.56
   ATP + D-fructose-1-phosphate <-> ADP + H+ + D-fructose-1,6-bisphosphate  (cytosol)
   Genes: 1946730_._3_._peg_._832

4. D-Fructose 1-phosphate D-glyceraldehyde-3-phosphate-lyase, EC 4.1.2.13
   D-fructose-1-phosphate <-> Glycerone-phosphate + D-Glyceraldehyde  (cytosol)
   Genes: 1946730_._3_._peg_._510

5. L-Rhamnulose-1-phosphate lactaldehyde-lyase, EC 4.1.2.19
   L-Rhamnulose 1-phosphate <-> Glycerone-phosphate + L-Lactaldehyde  (cytosol)
   Genes: 1946730_._3_._peg_._171

6. ATP:D-glyceraldehyde 3-phosphotransferase, EC 2.7.1.28
   ATP + D-Glyceraldehyde <-> ADP + H+ + Glyceraldehyde3-phosphate  (cytosol)
   Genes: 1946730_._3_._peg_._462

7. D-Mannose 6-phosphate 1,6-phosphomutase, EC 5.4.2.8
   D-mannose-6-phosphate <-> D-Mannose1-phosphate  (cytosol)
   Genes: 1946730_._3_._peg_._47